Transport, periplasmatic in Escherichia coli O26 H11 str CVM9952 (part 2 of 6)
Subsystem of AGORA2 Escherichia coli O26 H11 str CVM9952, a genome-scale metabolic model of Escherichia coli O26 H11 str CVM9952, version 2.01. It holds 1132 reactions.

reaction | equation | compartment | EC | gene rule | PMID
ALAGLNtex: L-alanyl-L-glutamine diffusion extracellular to periplasm | L-alanyl-L-glutamine [extracellular space] <=> L-alanyl-L-glutamine [periplasm] | several | - | - | -
ALAGLNabcpp: L-alanyl-L-glutamine transport via ABC system, periplasmatic | L-alanyl-L-glutamine [periplasm] + ATP [cytosol] + H2O [cytosol] => ADP [cytosol] + L-alanyl-L-glutamine [cytosol] + H+ [cytosol] + phosphate [cytosol] | several | - | - | -
ALAGLUtex: L-alanyl-L-glutamate diffusion extracellular to periplasm | L-alanyl-L-glutamate [extracellular space] <=> L-alanyl-L-glutamate [periplasm] | several | - | - | -
ALAGLUabcpp: L-alanyl-L-glutamate transport via ABC system, periplasmatic | L-alanyl-L-glutamate [periplasm] + ATP [cytosol] + H2O [cytosol] => ADP [cytosol] + L-alanyl-L-glutamate [cytosol] + H+ [cytosol] + phosphate [cytosol] | several | - | - | -
ALAGLYtex: L-alanylglycine diffusion extracellular to periplasm | L-alanylglycine [extracellular space] <=> L-alanylglycine [periplasm] | several | - | - | -
ALAGLYabcpp: L-alanylglycine transport via ABC system, periplasmatic | L-alanylglycine [periplasm] + ATP [cytosol] + H2O [cytosol] => ADP [cytosol] + L-alanylglycine [cytosol] + H+ [cytosol] + phosphate [cytosol] | several | - | - | -
ALAHIStex: L-alanyl-L-histidine diffusion extracellular to periplasm | L-alanyl-L-histidine [extracellular space] <=> L-alanyl-L-histidine [periplasm] | several | - | - | -
ALAHISabcpp: L-alanyl-L-histidine transport via ABC system, periplasmatic | L-alanyl-L-histidine [periplasm] + ATP [cytosol] + H2O [cytosol] => ADP [cytosol] + L-alanyl-L-histidine [cytosol] + H+ [cytosol] + phosphate [cytosol] | several | - | - | -
ALALEUtex: L-alanyl-L-leucine diffusion extracellular to periplasm | L-alanyl-L-leucine [extracellular space] <=> L-alanyl-L-leucine [periplasm] | several | - | - | -
ALALEUabcpp: L-alanyl-L-leucine transport via ABC system, periplasmatic | L-alanyl-L-leucine [periplasm] + ATP [cytosol] + H2O [cytosol] => ADP [cytosol] + L-alanyl-L-leucine [cytosol] + H+ [cytosol] + phosphate [cytosol] | several | - | - | -
ALATHRtex: L-alanyl-L-threonine diffusion extracellular to periplasm | L-alanyl-L-threonine [extracellular space] <=> L-alanyl-L-threonine [periplasm] | several | - | - | -
ALATHRabcpp: L-alanyl-L-threonine transport via ABC system, periplasmatic | L-alanyl-L-threonine [periplasm] + ATP [cytosol] + H2O [cytosol] => ADP [cytosol] + L-alanyl-L-threonine [cytosol] + H+ [cytosol] + phosphate [cytosol] | several | - | - | -
ALA_Dtex: D-alanine diffusion extracellular to periplasm | D-alanine [extracellular space] <=> D-alanine [periplasm] | several | - | - | -
DALAt2rpp: D-Alanine Transport via Proton Symport, periplasmatic | D-alanine [periplasm] + H+ [periplasm] <=> D-alanine [cytosol] + H+ [cytosol] | several | - | - | -
ALA_Ltex: L-alanine diffusion extracellular to periplasm | L-alanine [extracellular space] <=> L-alanine [periplasm] | several | - | - | -
ALAPAT4tepp: Transport of Alanine via Pat4, periplasmatic | L-alanine [periplasm] <=> L-alanine [cytosol] | several | - | - | -
ALAt2pp: L-alanine transport in via proton symport, periplasmatic | L-alanine [periplasm] + H+ [periplasm] => L-alanine [cytosol] + H+ [cytosol] | several | - | - | -
ALLTNtex: Allantoin diffusion extracellular to periplasm | Allantoin [extracellular space] <=> Allantoin [periplasm] | several | - | - | -
ALLTNt2rpp: Allatoin transport in via proton symport, periplasmatic | Allantoin [periplasm] + H+ [periplasm] <=> Allantoin [cytosol] + H+ [cytosol] | several | - | - | -
ALPZ_4OH_GLCtex: 4-Hydroxyalprazolam Glucuronide diffusion extracellular to periplasm | 4-Hydroxyalprazolam Glucuronide [extracellular space] <=> 4-Hydroxyalprazolam Glucuronide [periplasm] | several | - | - | -
ALPZ_4OH_GLCt2pp: Glucuronate transport in via proton symport 4-Hydroxyalprazolam Glucuronide, periplasmatic | 4-Hydroxyalprazolam Glucuronide [periplasm] + H+ [periplasm] => 4-Hydroxyalprazolam Glucuronide [cytosol] + H+ [cytosol] | several | - | - | -
ALPZ_4OHtepp: beta-glucuronidase reaction product export 4-Hydroxyalprazolam, periplasmatic | 4-Hydroxyalprazolam [cytosol] => 4-Hydroxyalprazolam [periplasm] | several | - | - | -
ALPZ_4OHtex: 4-Hydroxyalprazolam diffusion extracellular to periplasm | 4-Hydroxyalprazolam [extracellular space] <=> 4-Hydroxyalprazolam [periplasm] | several | - | - | -
ALPZ_AOH_GLCtex: Alpha-Hydroxyalprazolam Glucuronide diffusion extracellular to periplasm | Alpha-Hydroxyalprazolam Glucuronide [extracellular space] <=> Alpha-Hydroxyalprazolam Glucuronide [periplasm] | several | - | - | -
ALPZ_AOH_GLCt2pp: Glucuronate transport in via proton symport Alpha-Hydroxyalprazolam Glucuronide, periplasmatic | Alpha-Hydroxyalprazolam Glucuronide [periplasm] + H+ [periplasm] => Alpha-Hydroxyalprazolam Glucuronide [cytosol] + H+ [cytosol] | several | - | - | -
ALPZ_AOHtepp: beta-glucuronidase reaction product export Alpha-Hydroxyalprazolam, periplasmatic | Alpha-Hydroxyalprazolam [cytosol] => Alpha-Hydroxyalprazolam [periplasm] | several | - | - | -
ALPZ_AOHtex: Alpha-Hydroxyalprazolam diffusion extracellular to periplasm | Alpha-Hydroxyalprazolam [extracellular space] <=> Alpha-Hydroxyalprazolam [periplasm] | several | - | - | -
AM14_GLCtex: Desmethylalfentanil Glucuronide (AM14 Glucuronide) diffusion extracellular to periplasm | Desmethylalfentanil Glucuronide (AM14 Glucuronide) [extracellular space] <=> Desmethylalfentanil Glucuronide (AM14 Glucuronide) [periplasm] | several | - | - | -
AM14_GLCt2pp: Glucuronate transport in via proton symport Desmethylalfentanil Glucuronide (AM14 Glucuronide), periplasmatic | Desmethylalfentanil Glucuronide (AM14 Glucuronide) [periplasm] + H+ [periplasm] => Desmethylalfentanil Glucuronide (AM14 Glucuronide) [cytosol] + H+ [cytosol] | several | - | - | -
AM14tepp: beta-glucuronidase reaction product export Desmethylalfentanil (AM14), periplasmatic | Desmethylalfentanil (AM14) [cytosol] => Desmethylalfentanil (AM14) [periplasm] | several | - | - | -
AM14tex: Desmethylalfentanil (AM14) diffusion extracellular to periplasm | Desmethylalfentanil (AM14) [extracellular space] <=> Desmethylalfentanil (AM14) [periplasm] | several | - | - | -
AM1CCStepp: beta-glucuronidase reaction product export AM1c (cyclosporine), periplasmatic | AM1c (cyclosporine) [cytosol] => AM1c (cyclosporine) [periplasm] | several | - | - | -
AM1CCStex: AM1c (cyclosporine) diffusion extracellular to periplasm | AM1c (cyclosporine) [extracellular space] <=> AM1c (cyclosporine) [periplasm] | several | - | - | -
AM1CGLCtex: AM1c-glucuronide (cyclosporine) diffusion extracellular to periplasm | AM1c-glucuronide (cyclosporine) [extracellular space] <=> AM1c-glucuronide (cyclosporine) [periplasm] | several | - | - | -
AM1CGLCt2pp: Glucuronate transport in via proton symport AM1c-glucuronide (cyclosporine), periplasmatic | AM1c-glucuronide (cyclosporine) [periplasm] + H+ [periplasm] => AM1c-glucuronide (cyclosporine) [cytosol] + H+ [cytosol] | several | - | - | -
AM5_GLCtex: N-(4-Hydroxyphenyl)Propanamide Glucuronide (AM5 Glucuronide) diffusion extracellular to periplasm | N-(4-Hydroxyphenyl)Propanamide Glucuronide (AM5 Glucuronide) [extracellular space] <=> N-(4-Hydroxyphenyl)Propanamide Glucuronide (AM5 Glucuronide) [periplasm] | several | - | - | -
AM5_GLCt2pp: Glucuronate transport in via proton symport N-(4-Hydroxyphenyl)Propanamide Glucuronide (AM5 Glucuronide), periplasmatic | N-(4-Hydroxyphenyl)Propanamide Glucuronide (AM5 Glucuronide) [periplasm] + H+ [periplasm] => N-(4-Hydroxyphenyl)Propanamide Glucuronide (AM5 Glucuronide) [cytosol] + H+ [cytosol] | several | - | - | -
AM5tepp: beta-glucuronidase reaction product export N-(4-Hydroxyphenyl)Propanamide (AM5), periplasmatic | N-(4-Hydroxyphenyl)Propanamide (AM5) [cytosol] => N-(4-Hydroxyphenyl)Propanamide (AM5) [periplasm] | several | - | - | -
AM5tex: N-(4-Hydroxyphenyl)Propanamide (AM5) diffusion extracellular to periplasm | N-(4-Hydroxyphenyl)Propanamide (AM5) [extracellular space] <=> N-(4-Hydroxyphenyl)Propanamide (AM5) [periplasm] | several | - | - | -
AM6_GLCtex: Desmethylnoralfentanil Glucuronide (AM6 Glucuronide) diffusion extracellular to periplasm | Desmethylnoralfentanil Glucuronide (AM6 Glucuronide) [extracellular space] <=> Desmethylnoralfentanil Glucuronide (AM6 Glucuronide) [periplasm] | several | - | - | -
AM6_GLCt2pp: Glucuronate transport in via proton symport Desmethylnoralfentanil Glucuronide (AM6 Glucuronide), periplasmatic | Desmethylnoralfentanil Glucuronide (AM6 Glucuronide) [periplasm] + H+ [periplasm] => Desmethylnoralfentanil Glucuronide (AM6 Glucuronide) [cytosol] + H+ [cytosol] | several | - | - | -
AM6tepp: beta-glucuronidase reaction product export Desmethylnoralfentanil (AM6), periplasmatic | Desmethylnoralfentanil (AM6) [cytosol] => Desmethylnoralfentanil (AM6) [periplasm] | several | - | - | -
AM6tex: Desmethylnoralfentanil (AM6) diffusion extracellular to periplasm | Desmethylnoralfentanil (AM6) [extracellular space] <=> Desmethylnoralfentanil (AM6) [periplasm] | several | - | - | -
AMIO_C_GLCtex: Carboxylamiodarone Glucuronide (M19) diffusion extracellular to periplasm | Carboxylamiodarone Glucuronide (M19) [extracellular space] <=> Carboxylamiodarone Glucuronide (M19) [periplasm] | several | - | - | -
AMIO_C_GLCt2pp: Glucuronate transport in via proton symport Carboxylamiodarone Glucuronide (M19), periplasmatic | Carboxylamiodarone Glucuronide (M19) [periplasm] + H+ [periplasm] => Carboxylamiodarone Glucuronide (M19) [cytosol] + H+ [cytosol] | several | - | - | -
AMIO_Ctepp: beta-glucuronidase reaction product export Carboxylamiodarone (M12), periplasmatic | Carboxylamiodarone (M12) [cytosol] => Carboxylamiodarone (M12) [periplasm] | several | - | - | -
AMIO_Ctex: Carboxylamiodarone (M12) diffusion extracellular to periplasm | Carboxylamiodarone (M12) [extracellular space] <=> Carboxylamiodarone (M12) [periplasm] | several | - | - | -
AMIO_GLCtex: Amiodarone Glucuronide (M16) diffusion extracellular to periplasm | Amiodarone Glucuronide (M16) [extracellular space] <=> Amiodarone Glucuronide (M16) [periplasm] | several | - | - | -
AMIO_GLCt2pp: Glucuronate transport in via proton symport Amiodarone Glucuronide (M16), periplasmatic | Amiodarone Glucuronide (M16) [periplasm] + H+ [periplasm] => Amiodarone Glucuronide (M16) [cytosol] + H+ [cytosol] | several | - | - | -
AMIOtepp: beta-glucuronidase reaction product export Amiodarone, periplasmatic | Amiodarone [cytosol] => Amiodarone [periplasm] | several | - | - | -
AMIOtex: Amiodarone diffusion extracellular to periplasm | Amiodarone [extracellular space] <=> Amiodarone [periplasm] | several | - | - | -
AMNTD_M6_GLCtex: Amantadine M6 Glucuronide diffusion extracellular to periplasm | Amantadine M6 Glucuronide [extracellular space] <=> Amantadine M6 Glucuronide [periplasm] | several | - | - | -
AMNTD_M6_GLCt2pp: Glucuronate transport in via proton symport Amantadine M6 Glucuronide, periplasmatic | Amantadine M6 Glucuronide [periplasm] + H+ [periplasm] => Amantadine M6 Glucuronide [cytosol] + H+ [cytosol] | several | - | - | -
AMNTD_M6tepp: beta-glucuronidase reaction product export Oxidation Product Of M3 M6, periplasmatic | Oxidation Product Of M3 M6 [cytosol] => Oxidation Product Of M3 M6 [periplasm] | several | - | - | -
AMNTD_M6tex: Oxidation Product Of M3 M6 diffusion extracellular to periplasm | Oxidation Product Of M3 M6 [extracellular space] <=> Oxidation Product Of M3 M6 [periplasm] | several | - | - | -
AMN_B_GLY_GLCtex: 4-Aminobenzoylglycine Glucuronide diffusion extracellular to periplasm | 4-Aminobenzoylglycine Glucuronide [extracellular space] <=> 4-Aminobenzoylglycine Glucuronide [periplasm] | several | - | - | -
AMN_B_GLY_GLCt2pp: Glucuronate transport in via proton symport 4-Aminobenzoylglycine Glucuronide, periplasmatic | 4-Aminobenzoylglycine Glucuronide [periplasm] + H+ [periplasm] => 4-Aminobenzoylglycine Glucuronide [cytosol] + H+ [cytosol] | several | - | - | -
AMN_B_GLYtepp: beta-glucuronidase reaction product export 4-Aminobenzoylglycine, periplasmatic | 4-Aminobenzoylglycine [cytosol] => 4-Aminobenzoylglycine [periplasm] | several | - | - | -
AMN_B_GLYtex: 4-Aminobenzoylglycine diffusion extracellular to periplasm | 4-Aminobenzoylglycine [extracellular space] <=> 4-Aminobenzoylglycine [periplasm] | several | - | - | -
ANZPtex: 7-Amino Nitrozepam diffusion extracellular to periplasm | 7-Amino Nitrozepam [extracellular space] <=> 7-Amino Nitrozepam [periplasm] | several | - | - | -
ARAB_Ltex: L-arabinose diffusion extracellular to periplasm | L-arabinose [extracellular space] <=> L-arabinose [periplasm] | several | - | - | -
ARBabcpp: L-arabinose transport via ABC system, periplasmatic | L-arabinose [periplasm] + ATP [cytosol] + H2O [cytosol] => ADP [cytosol] + L-arabinose [cytosol] + H+ [cytosol] + phosphate [cytosol] | several | 3.6.3.17 | - | -
ARBTtex: Arbutin diffusion extracellular to periplasm | Arbutin [extracellular space] <=> Arbutin [periplasm] | several | - | - | -
ARBTptspp: arbutin transport via PEP:Pyr PTS, periplasmatic | Arbutin [periplasm] + Phosphoenolpyruvate [cytosol] => Arbutin 6-phosphate [cytosol] + Pyruvate [cytosol] | several | - | - | -
ARG_Ltex: L-arginine diffusion extracellular to periplasm | L-arginine [extracellular space] <=> L-arginine [periplasm] | several | - | - | -
r1667pp: Y+Lat2 Utilized Transport, periplasmatic | L-arginine [periplasm] + Ornithine [cytosol] <=> L-arginine [cytosol] + Ornithine [periplasm] | several | - | - | -
ORNabcpp: ornithine transport via ABC system, periplasmatic | ATP [cytosol] + H2O [cytosol] + Ornithine [periplasm] => ADP [cytosol] + H+ [cytosol] + Ornithine [cytosol] + phosphate [cytosol] | several | 3.6.3.21 | - | -
PTRCORNt7pp: putrescine/ornithine antiporter, periplasmatic | Ornithine [cytosol] + Putrescine [periplasm] <=> Ornithine [periplasm] + Putrescine [cytosol] | several | - | - | -
ORNtex: Ornithine diffusion extracellular to periplasm | Ornithine [extracellular space] <=> Ornithine [periplasm] | several | - | - | -
PTRCtex2pp: putrescine excretion (cytosol to extracellular), periplasmatic | Putrescine [cytosol] => Putrescine [periplasm] | several | - | - | -
PTRCabcpp: Putrescine-ABC transport, periplasmatic | ATP [cytosol] + H2O [cytosol] + Putrescine [periplasm] => ADP [cytosol] + H+ [cytosol] + phosphate [cytosol] + Putrescine [cytosol] | several | 3.6.3.31 | - | -
PTRCt2pp: putrescine transport in via proton symport, periplasmatic | H+ [periplasm] + Putrescine [periplasm] => H+ [cytosol] + Putrescine [cytosol] | several | - | - | -
PTRCtex: Putrescine diffusion extracellular to periplasm | Putrescine [extracellular space] <=> Putrescine [periplasm] | several | - | - | -
ASN_Ltex: L-asparagine diffusion extracellular to periplasm | L-asparagine [extracellular space] <=> L-asparagine [periplasm] | several | - | - | -
ASNt2rpp: L-asparagine reversible transport via proton symport, periplasmatic | L-asparagine [periplasm] + H+ [periplasm] <=> L-asparagine [cytosol] + H+ [cytosol] | several | - | - | -
ASO3tex: arsenite diffusion extracellular to periplasm | arsenite [extracellular space] <=> arsenite [periplasm] | several | - | - | -
ASO3tpp: arsenite transport via diffusion, periplasmatic | arsenite [periplasm] <=> arsenite [cytosol] | several | - | - | -
ASO4tex: arsenate diffusion extracellular to periplasm | arsenate [extracellular space] <=> arsenate [periplasm] | several | - | - | -
ASO4tpp: Arsenate transport via permease, periplasmatic | arsenate [periplasm] <=> arsenate [cytosol] | several | - | - | -
ASP_Ltex: L-aspartate diffusion extracellular to periplasm | L-aspartate [extracellular space] <=> L-aspartate [periplasm] | several | - | - | -
ASPabcpp: L-aspartate transport via ABC system, periplasmatic | L-aspartate [periplasm] + ATP [cytosol] + H2O [cytosol] => ADP [cytosol] + L-aspartate [cytosol] + H+ [cytosol] + phosphate [cytosol] | several | 3.6.3.21 | - | -
ASPt2_2ipp: Aspartate transport via proton symport (2 H) irreversible, periplasmatic | L-aspartate [periplasm] + 2 H+ [periplasm] => L-aspartate [cytosol] + 2 H+ [cytosol] | several | - | - | -
ASPt2_3pp: L-asparate transport via proton symport (3 H), periplasmatic | L-aspartate [periplasm] + 3 H+ [periplasm] => L-aspartate [cytosol] + 3 H+ [cytosol] | several | - | - | -
ATVACIDtepp: beta-glucuronidase reaction product export atorvastatin-acid, periplasmatic | atorvastatin-acid [cytosol] => atorvastatin-acid [periplasm] | several | - | - | -
ATVACIDtex: atorvastatin-acid diffusion extracellular to periplasm | atorvastatin-acid [extracellular space] <=> atorvastatin-acid [periplasm] | several | - | - | -
ATVACYLGLUCtex: atorvastatin-acyl-glucuronide / G2 diffusion extracellular to periplasm | atorvastatin-acyl-glucuronide / G2 [extracellular space] <=> atorvastatin-acyl-glucuronide / G2 [periplasm] | several | - | - | -
ATVACYLGLUCt2pp: Glucuronate transport in via proton symport atorvastatin-acyl-glucuronide / G2, periplasmatic | atorvastatin-acyl-glucuronide / G2 [periplasm] + H+ [periplasm] => atorvastatin-acyl-glucuronide / G2 [cytosol] + H+ [cytosol] | several | - | - | -
ATVETHGLUCtex: atorvastatin-ether-glucuronide -G1 diffusion extracellular to periplasm | atorvastatin-ether-glucuronide -G1 [extracellular space] <=> atorvastatin-ether-glucuronide -G1 [periplasm] | several | - | - | -
ATVETHGLUCt2pp: Glucuronate transport in via proton symport atorvastatin-ether-glucuronide -G1, periplasmatic | atorvastatin-ether-glucuronide -G1 [periplasm] + H+ [periplasm] => atorvastatin-ether-glucuronide -G1 [cytosol] + H+ [cytosol] | several | - | - | -
ATVLACGLUCtex: atorvastatin-lactone-ether-glucuronide / G3 diffusion extracellular to periplasm | atorvastatin-lactone-ether-glucuronide / G3 [extracellular space] <=> atorvastatin-lactone-ether-glucuronide / G3 [periplasm] | several | - | - | -
ATVLACGLUCt2pp: Glucuronate transport in via proton symport atorvastatin-lactone-ether-glucuronide / G3, periplasmatic | atorvastatin-lactone-ether-glucuronide / G3 [periplasm] + H+ [periplasm] => atorvastatin-lactone-ether-glucuronide / G3 [cytosol] + H+ [cytosol] | several | - | - | -
ATVLACtepp: beta-glucuronidase reaction product export atorvastatin-lactone, periplasmatic | atorvastatin-lactone [cytosol] => atorvastatin-lactone [periplasm] | several | - | - | -
ATVLACtex: atorvastatin-lactone diffusion extracellular to periplasm | atorvastatin-lactone [extracellular space] <=> atorvastatin-lactone [periplasm] | several | - | - | -
BHPM_GLCtex: Bis-(P-Hydroxy-Phenyl)-Pyridyl-2-Methane Glucuronide diffusion extracellular to periplasm | Bis-(P-Hydroxy-Phenyl)-Pyridyl-2-Methane Glucuronide [extracellular space] <=> Bis-(P-Hydroxy-Phenyl)-Pyridyl-2-Methane Glucuronide [periplasm] | several | - | - | -
BHPM_GLCt2pp: Glucuronate transport in via proton symport Bis-(P-Hydroxy-Phenyl)-Pyridyl-2-Methane Glucuronide, periplasmatic | Bis-(P-Hydroxy-Phenyl)-Pyridyl-2-Methane Glucuronide [periplasm] + H+ [periplasm] => Bis-(P-Hydroxy-Phenyl)-Pyridyl-2-Methane Glucuronide [cytosol] + H+ [cytosol] | several | - | - | -
BHPMtepp: beta-glucuronidase reaction product export (Bis-(P-Hydroxyphenyl)-Pyridyl-2-Methane, periplasmatic | (Bis-(P-Hydroxyphenyl)-Pyridyl-2-Methane [cytosol] => (Bis-(P-Hydroxyphenyl)-Pyridyl-2-Methane [periplasm] | several | - | - | -
BHPMtex: (Bis-(P-Hydroxyphenyl)-Pyridyl-2-Methane diffusion extracellular to periplasm | (Bis-(P-Hydroxyphenyl)-Pyridyl-2-Methane [extracellular space] <=> (Bis-(P-Hydroxyphenyl)-Pyridyl-2-Methane [periplasm] | several | - | - | -
BILR_355tepp: beta-glucuronidase reaction product export BILR 355, periplasmatic | BILR 355 [cytosol] => BILR 355 [periplasm] | several | - | - | -
BILR_355tex: BILR 355 diffusion extracellular to periplasm | BILR 355 [extracellular space] <=> BILR 355 [periplasm] | several | - | - | -
BILR_M10tex: BILR M10 diffusion extracellular to periplasm | BILR M10 [extracellular space] <=> BILR M10 [periplasm] | several | - | - | -
BILR_M10t2pp: Glucuronate transport in via proton symport BILR M10, periplasmatic | BILR M10 [periplasm] + H+ [periplasm] => BILR M10 [cytosol] + H+ [cytosol] | several | - | - | -
BILR_M12tex: BILR M12 diffusion extracellular to periplasm | BILR M12 [extracellular space] <=> BILR M12 [periplasm] | several | - | - | -
BILR_M12t2pp: Glucuronate transport in via proton symport BILR M12, periplasmatic | BILR M12 [periplasm] + H+ [periplasm] => BILR M12 [cytosol] + H+ [cytosol] | several | - | - | -
BILR_M14tepp: beta-glucuronidase reaction product export BILR M14, periplasmatic | BILR M14 [cytosol] => BILR M14 [periplasm] | several | - | - | -
BILR_M14tex: BILR M14 diffusion extracellular to periplasm | BILR M14 [extracellular space] <=> BILR M14 [periplasm] | several | - | - | -
BILR_M15tex: BILR M15 diffusion extracellular to periplasm | BILR M15 [extracellular space] <=> BILR M15 [periplasm] | several | - | - | -
BILR_M15t2pp: Glucuronate transport in via proton symport BILR M15, periplasmatic | BILR M15 [periplasm] + H+ [periplasm] => BILR M15 [cytosol] + H+ [cytosol] | several | - | - | -
BILR_M16tex: BILR M16 diffusion extracellular to periplasm | BILR M16 [extracellular space] <=> BILR M16 [periplasm] | several | - | - | -
BILR_M16t2pp: Glucuronate transport in via proton symport BILR M16, periplasmatic | BILR M16 [periplasm] + H+ [periplasm] => BILR M16 [cytosol] + H+ [cytosol] | several | - | - | -
BILR_M7tepp: beta-glucuronidase reaction product export BILR M7, periplasmatic | BILR M7 [cytosol] => BILR M7 [periplasm] | several | - | - | -
BILR_M7tex: BILR M7 diffusion extracellular to periplasm | BILR M7 [extracellular space] <=> BILR M7 [periplasm] | several | - | - | -
BSN_GLCtex: Bosentan Glucuronide diffusion extracellular to periplasm | Bosentan Glucuronide [extracellular space] <=> Bosentan Glucuronide [periplasm] | several | - | - | -
BSN_GLCt2pp: Glucuronate transport in via proton symport Bosentan Glucuronide, periplasmatic | Bosentan Glucuronide [periplasm] + H+ [periplasm] => Bosentan Glucuronide [cytosol] + H+ [cytosol] | several | - | - | -
BSNtepp: beta-glucuronidase reaction product export Bosentan, periplasmatic | Bosentan [cytosol] => Bosentan [periplasm] | several | - | - | -
BSNtex: Bosentan diffusion extracellular to periplasm | Bosentan [extracellular space] <=> Bosentan [periplasm] | several | - | - | -
BTNtex: Biotin diffusion extracellular to periplasm | Biotin [extracellular space] <=> Biotin [periplasm] | several | - | - | -
BTNT5rpp: Biotin uptake via permease (reversible), periplasmatic | Biotin [periplasm] <=> Biotin [cytosol] | several | - | - | -
BUTSO3tex: butanesulfonate diffusion extracellular to periplasm | butanesulfonate [extracellular space] <=> butanesulfonate [periplasm] | several | - | - | -
BUTSO3abcpp: butanesulfonate transport via ABC system, periplasmatic | ATP [cytosol] + butanesulfonate [periplasm] + H2O [cytosol] => ADP [cytosol] + butanesulfonate [cytosol] + H+ [cytosol] + phosphate [cytosol] | several | - | - | -
BZAMt2rpp: Benzamide transport via proton symport, periplasm | Benzamide [periplasm] + H+ [periplasm] <=> Benzamide [cytosol] + H+ [cytosol] | several | - | - | -
BZ_GLCtex: Benzoic Acid Glucuronide diffusion extracellular to periplasm | Benzoic Acid Glucuronide [extracellular space] <=> Benzoic Acid Glucuronide [periplasm] | several | - | - | -
BZ_GLCt2pp: Glucuronate transport in via proton symport Benzoic Acid Glucuronide, periplasmatic | Benzoic Acid Glucuronide [periplasm] + H+ [periplasm] => Benzoic Acid Glucuronide [cytosol] + H+ [cytosol] | several | - | - | -
BZtepp: beta-glucuronidase reaction product export Benzoate, periplasmatic | benzoate [cytosol] => benzoate [periplasm] | several | - | - | -
BZtex: benzoate diffusion extracellular to periplasm | benzoate [extracellular space] <=> benzoate [periplasm] | several | - | - | -
C02528tex: chenodeoxycholate diffusion extracellular to periplasm | chenodeoxycholate [extracellular space] <=> chenodeoxycholate [periplasm] | several | - | - | -
BIACt2pp: Bile acid transport, chenodeoxycholate, periplasmatic | chenodeoxycholate [periplasm] + H+ [periplasm] <=> chenodeoxycholate [cytosol] + H+ [cytosol] | several | - | - | -
CA2tex: calcium(2+) diffusion extracellular to periplasm | calcium(2+) [extracellular space] <=> calcium(2+) [periplasm] | several | 3.6.3.8 | - | -
CAt4ipp: Calcium transport via proton antiport, irreversible, periplasmatic | calcium(2+) [periplasm] + H+ [cytosol] => calcium(2+) [cytosol] + H+ [periplasm] | several | - | - | -
CARIBUPGLU_Stex: S-carboxy ibuprofen glucuronide diffusion extracellular to periplasm | S-carboxy ibuprofen glucuronide [extracellular space] <=> S-carboxy ibuprofen glucuronide [periplasm] | several | - | - | -
CARIBUPGLU_St2pp: Glucuronate transport in via proton symport (in),S-carboxy ibuprofen glucuronide, periplasmatic | S-carboxy ibuprofen glucuronide [periplasm] + H+ [periplasm] => S-carboxy ibuprofen glucuronide [cytosol] + H+ [cytosol] | several | - | - | -
CARIBUP_Stepp: beta-glucuronidase reaction product export,S-carboxy ibuprofen, periplasmatic | S-carboxy ibuprofen [cytosol] => S-carboxy ibuprofen [periplasm] | several | - | - | -
CARIBUP_Stex: S-carboxy ibuprofen diffusion extracellular to periplasm | S-carboxy ibuprofen [extracellular space] <=> S-carboxy ibuprofen [periplasm] | several | - | - | -
CBL1tex: Cob(I)alamin diffusion extracellular to periplasm | Cob(I)alamin [extracellular space] <=> Cob(I)alamin [periplasm] | several | - | - | -
CBL1abcpp: Cob(1)alamin transport via ABC system, periplasmatic | ATP [cytosol] + Cob(I)alamin [periplasm] + H2O [cytosol] => ADP [cytosol] + Cob(I)alamin [cytosol] + H+ [cytosol] + phosphate [cytosol] | several | 3.6.3.33 | - | -
CBl1tepp: Cobalamin secretion, periplasmatic | Cob(I)alamin [cytosol] => Cob(I)alamin [periplasm] | several | - | - | -
CBL2tex: Cob(II)alamin diffusion extracellular to periplasm | Cob(II)alamin [extracellular space] <=> Cob(II)alamin [periplasm] | several | - | - | -
CBL2abcpp: Cob(II)alamin transport via ABC system, periplasmatic | ATP [cytosol] + Cob(II)alamin [periplasm] + H2O [cytosol] => ADP [cytosol] + Cob(II)alamin [cytosol] + H+ [cytosol] + phosphate [cytosol] | several | - | - | -
CBZ_GLCtex: Carbamazepine Glucuronide diffusion extracellular to periplasm | Carbamazepine Glucuronide [extracellular space] <=> Carbamazepine Glucuronide [periplasm] | several | - | - | -
CBZ_GLCt2pp: Glucuronate transport in via proton symport Carbamazepine Glucuronide, periplasmatic | Carbamazepine Glucuronide [periplasm] + H+ [periplasm] => Carbamazepine Glucuronide [cytosol] + H+ [cytosol] | several | - | - | -
CBZtepp: beta-glucuronidase reaction product export Carbamazepine, periplasmatic | Carbamazepine [cytosol] => Carbamazepine [periplasm] | several | - | - | -
CBZtex: Carbamazepine diffusion extracellular to periplasm | Carbamazepine [extracellular space] <=> Carbamazepine [periplasm] | several | - | - | -
CD2abc1pp: cadmium transport out via ABC system, periplasmatic | ATP [cytosol] + Cadmium [cytosol] + H2O [cytosol] => ADP [cytosol] + Cadmium [periplasm] + H+ [cytosol] + phosphate [cytosol] | several | - | - | -
CD2tex: Cadmium diffusion extracellular to periplasm | Cadmium [extracellular space] <=> Cadmium [periplasm] | several | - | - | -
CD6168_GLCtex: CD6168 Glucuronide diffusion extracellular to periplasm | CD6168 Glucuronide [extracellular space] <=> CD6168 Glucuronide [periplasm] | several | - | - | -
CD6168_GLCt2pp: Glucuronate transport in via proton symport CD6168 Glucuronide, periplasmatic | CD6168 Glucuronide [periplasm] + H+ [periplasm] => CD6168 Glucuronide [cytosol] + H+ [cytosol] | several | - | - | -
CD6168tepp: beta-glucuronidase reaction product export CD6168, periplasmatic | CD6168 [cytosol] => CD6168 [periplasm] | several | - | - | -
CD6168tex: CD6168 diffusion extracellular to periplasm | CD6168 [extracellular space] <=> CD6168 [periplasm] | several | - | - | -
CELLBtex: cellobiose diffusion extracellular to periplasm | cellobiose [extracellular space] <=> cellobiose [periplasm] | several | - | - | -
CELBptspp: cellobiose transport via PEPPyr PTS, periplasmatic | cellobiose [periplasm] + Phosphoenolpyruvate [cytosol] => 6-Phospho-beta-D-glucosyl-(1,4)-D-glucose [cytosol] + Pyruvate [cytosol] | several | - | - | -
CGLYtex: L-cysteinylglycine diffusion extracellular to periplasm | L-cysteinylglycine [extracellular space] <=> L-cysteinylglycine [periplasm] | several | - | - | -
CGLYabcpp: L-cysteinylglycine transport via ABC system, periplasmatic | ATP [cytosol] + L-cysteinylglycine [periplasm] + H2O [cytosol] => ADP [cytosol] + L-cysteinylglycine [cytosol] + H+ [cytosol] + phosphate [cytosol] | several | - | - | -
CHLPHNCL_GLCtex: Chloramphenicol 3-Glucuronide diffusion extracellular to periplasm | Chloramphenicol 3-Glucuronide [extracellular space] <=> Chloramphenicol 3-Glucuronide [periplasm] | several | - | - | -
CHLPHNCL_GLCt2pp: Glucuronate transport in via proton symport Chloramphenicol 3-Glucuronide, periplasmatic | Chloramphenicol 3-Glucuronide [periplasm] + H+ [periplasm] => Chloramphenicol 3-Glucuronide [cytosol] + H+ [cytosol] | several | - | - | -
CHLPHNCLtepp: beta-glucuronidase reaction product export Chloramphenicol, periplasmatic | Chloramphenicol [cytosol] => Chloramphenicol [periplasm] | several | - | - | -
CHLPHNCLtex: Chloramphenicol diffusion extracellular to periplasm | Chloramphenicol [extracellular space] <=> Chloramphenicol [periplasm] | several | - | - | -
CHOLATEtex: Cholate diffusion extracellular to periplasm | Cholate [extracellular space] <=> Cholate [periplasm] | several | - | - | -
BIACt1pp: Bile acid transport, cholate, periplasmatic | Cholate [periplasm] + H+ [periplasm] <=> Cholate [cytosol] + H+ [cytosol] | several | - | - | -
CHOLtex: Choline diffusion extracellular to periplasm | Choline [extracellular space] <=> Choline [periplasm] | several | - | - | -
CHLt2rpp: choline transport via proton symport, reversible, periplasmatic | Choline [periplasm] + H+ [periplasm] <=> Choline [cytosol] + H+ [cytosol] | several | - | - | -
CITtex: Citrate diffusion extracellular to periplasm | Citrate [extracellular space] <=> Citrate [periplasm] | several | - | - | -
CITt7pp: Citrate transport via succinate antiport, periplasmatic | Citrate [periplasm] + Succinate [cytosol] <=> Citrate [cytosol] + Succinate [periplasm] | several | - | - | -
SUCCt2_2pp: succinate transport via proton symport (2 H), periplasmatic | 2 H+ [periplasm] + Succinate [periplasm] => 2 H+ [cytosol] + Succinate [cytosol] | several | - | - | -
SUCCtpp: Succinate transport via diffusion, periplasmatic | Succinate [cytosol] <=> Succinate [periplasm] | several | - | - | -
SUCCt2_3pp: Succintate transport via proton symport (3 H), periplasmatic | 3 H+ [periplasm] + Succinate [periplasm] => 3 H+ [cytosol] + Succinate [cytosol] | several | - | - | -
SUCCtex: Succinate diffusion extracellular to periplasm | Succinate [extracellular space] <=> Succinate [periplasm] | several | - | - | -
FEDCabcpp: iron (III) dicitrate transport via ABC system, periplasmatic | ATP [cytosol] + 2 Citrate [periplasm] + Fe3+ [periplasm] + H2O [cytosol] => ADP [cytosol] + 2 Citrate [cytosol] + Fe3+ [cytosol] + H+ [cytosol] + phosphate [cytosol] | several | - | - | -
CLCXB_C_GLCtex: Carboxycelecoxib Glucuronide diffusion extracellular to periplasm | Carboxycelecoxib Glucuronide [extracellular space] <=> Carboxycelecoxib Glucuronide [periplasm] | several | - | - | -
CLCXB_C_GLCt2pp: Glucuronate transport in via proton symport Carboxycelecoxib Glucuronide, periplasmatic | Carboxycelecoxib Glucuronide [periplasm] + H+ [periplasm] => Carboxycelecoxib Glucuronide [cytosol] + H+ [cytosol] | several | - | - | -
CLCXB_Ctepp: beta-glucuronidase reaction product export Carboxycelecoxib, periplasmatic | Carboxycelecoxib [cytosol] => Carboxycelecoxib [periplasm] | several | - | - | -
CLCXB_Ctex: Carboxycelecoxib diffusion extracellular to periplasm | Carboxycelecoxib [extracellular space] <=> Carboxycelecoxib [periplasm] | several | - | - | -
CLCXB_GLCtex: Celecoxib Glucuronide diffusion extracellular to periplasm | Celecoxib Glucuronide [extracellular space] <=> Celecoxib Glucuronide [periplasm] | several | - | - | -
CLCXB_GLCt2pp: Glucuronate transport in via proton symport Celecoxib Glucuronide, periplasmatic | Celecoxib Glucuronide [periplasm] + H+ [periplasm] => Celecoxib Glucuronide [cytosol] + H+ [cytosol] | several | - | - | -
CLCXBtepp: beta-glucuronidase reaction product export Celecoxib, periplasmatic | Celecoxib [cytosol] => Celecoxib [periplasm] | several | - | - | -
CLCXBtex: Celecoxib diffusion extracellular to periplasm | Celecoxib [extracellular space] <=> Celecoxib [periplasm] | several | - | - | -
CLOBI_Ctepp: beta-glucuronidase reaction product export Clopidogrel Carboxylic Acid, periplasmatic | Clopidogrel Carboxylic Acid [cytosol] => Clopidogrel Carboxylic Acid [periplasm] | several | - | - | -
CLOBI_Ctex: Clopidogrel Carboxylic Acid diffusion extracellular to periplasm | Clopidogrel Carboxylic Acid [extracellular space] <=> Clopidogrel Carboxylic Acid [periplasm] | several | - | - | -
CLOBI_GLCtex: Clopidogrel Acyl-Beta-D-Glucuronide diffusion extracellular to periplasm | Clopidogrel Acyl-Beta-D-Glucuronide [extracellular space] <=> Clopidogrel Acyl-Beta-D-Glucuronide [periplasm] | several | - | - | -
CLOBI_GLCt2pp: Glucuronate transport in via proton symport Clopidogrel Acyl-Beta-D-Glucuronide, periplasmatic | Clopidogrel Acyl-Beta-D-Glucuronide [periplasm] + H+ [periplasm] => Clopidogrel Acyl-Beta-D-Glucuronide [cytosol] + H+ [cytosol] | several | - | - | -
CLtex: Chloride diffusion extracellular to periplasm | Chloride [extracellular space] <=> Chloride [periplasm] | several | - | - | -
r2137pp: Major Facilitator(MFS) TCDB:2.A.1.14.6, periplasmatic | Chloride [periplasm] <=> Chloride [cytosol] | several | - | - | -
CO2tex: carbon dioxide diffusion extracellular to periplasm | CO2 [extracellular space] <=> CO2 [periplasm] | several | - | - | -
CO2tpp: CO2 Transporter via Diffusion, periplasmatic | CO2 [periplasm] <=> CO2 [cytosol] | several | - | - | -
COBALT2tex: Co2+ diffusion extracellular to periplasm | Co2+ [extracellular space] <=> Co2+ [periplasm] | several | - | - | -
COBALTt5pp: cobalt transport in/out via permease (no H+), periplasmatic | Co2+ [cytosol] <=> Co2+ [periplasm] | several | - | - | -
CRNtex: L-Carnitine diffusion extracellular to periplasm | L-Carnitine [extracellular space] <=> L-Carnitine [periplasm] | several | - | - | -
CRNt7pp: Carnitine/butyrobetaine antiporter, periplasmatic | L-Carnitine [periplasm] + gamma-butyrobetaine [cytosol] <=> L-Carnitine [cytosol] + gamma-butyrobetaine [periplasm] | several | - | - | -
GBBTNtex: gamma-butyrobetaine diffusion extracellular to periplasm | gamma-butyrobetaine [extracellular space] <=> gamma-butyrobetaine [periplasm] | several | - | - | -
CRVSM1tepp: beta-glucuronidase reaction product export cerivastatin-M1, periplasmatic | cerivastatin-M1 [cytosol] => cerivastatin-M1 [periplasm] | several | - | - | -
CRVSM1tex: cerivastatin-M1 diffusion extracellular to periplasm | cerivastatin-M1 [extracellular space] <=> cerivastatin-M1 [periplasm] | several | - | - | -
CRVSM23tepp: beta-glucuronidase reaction product export cerivastatin-M23, periplasmatic | cerivastatin-M23 [cytosol] => cerivastatin-M23 [periplasm] | several | - | - | -
CRVSM23tex: cerivastatin-M23 diffusion extracellular to periplasm | cerivastatin-M23 [extracellular space] <=> cerivastatin-M23 [periplasm] | several | - | - | -
CSNtex: cytosine diffusion extracellular to periplasm | cytosine [extracellular space] <=> cytosine [periplasm] | several | - | - | -
CSNt2pp: cytosine transport in via proton symport, periplasmatic | cytosine [periplasm] + H+ [periplasm] => cytosine [cytosol] + H+ [cytosol] | several | - | - | -
CTBTtex: crotonobetaine diffusion extracellular to periplasm | crotonobetaine [extracellular space] <=> crotonobetaine [periplasm] | several | - | - | -
CTBTtpp: Crotonobetaine transport, periplasmatic | crotonobetaine [cytosol] => crotonobetaine [periplasm] | several | - | - | -